One subsystem of AGORA2 Bacillus cereus FRI 35, a genome-scale metabolic model of Bacillus cereus FRI 35, version 2.01: 11 reactions and 9 genes.

- H2O + 1D-myo-inositol 1-phosphate(2-) → myo-inositol + phosphate in the cytosol. Myo-Inositol 1-Phosphatase (EC 3.1.3.25), encoded by BCK_RS16120.
- myo-inositol + NAD+ → 2-Inosose + H+ + NADH in the cytosol. inositol 2 dehydrogenase (EC 1.1.1.18), encoded by WP_001101682.1.
- 2-Inosose → D-2,3-Diketo 4-deoxy-epi-inositol + H2O in the cytosol. 2-Inosose dehydratase (EC 4.2.1.44), encoded by BCK_RS22870.
- D-2,3-Diketo 4-deoxy-epi-inositol + H2O → 2-deoxy-5-keto-D-gluconic acid + H+ in the cytosol. D-2,3-Diketo 4-deoxy-epi-inositol dehydratase (EC 3.7.1), encoded by BCK_RS22875.
- 5-Deoxy glucuronic acid ⇌ 2-deoxy-5-keto-D-gluconic acid in the cytosol. 5-deoxy-glucuronate isomerase (EC 5.3.1.-) (EC 5.3.1.30), encoded by BCK_RS22860 or WP_000900817.1.
- ATP + 2-deoxy-5-keto-D-gluconic acid → ADP + 6-phosphonato-5-dehydro-2-deoxy-D-gluconate(3-) + H+ in the cytosol. 2-Deoxy-5-Keto-D-gluconate kinase (EC 2.7.1.92), encoded by (BCK_RS22860 or WP_000900817.1) and BCK_RS22885.
- 6-phosphonato-5-dehydro-2-deoxy-D-gluconate(3-) → Dihydroxyacetone phosphate + 3-oxopropanoate in the cytosol. 2-Deoxy-5-keto-D-gluconate 6-phosphate aldolase (EC 4.1.2.29), encoded by BCK_RS22865.
- D-2,3-Diketo 4-deoxy-epi-inositol + H2O → 5-Deoxy glucuronic acid + H+ in the cytosol. D-2,3-Dikety 4-deoxy-epi-inisitol dehydratase (EC 3.7.1.22), encoded by BCK_RS22875.
- H2O + 1D-myo-inositol 3-phosphate(2-) → myo-inositol + phosphate in the cytosol. Myo-Inositol 3-Phosphatase (EC 3.1.3.25), encoded by BCK_RS16120.
- H2O + 1D-myo-inositol 4-phosphate(2-) → myo-inositol + phosphate in the cytosol. Myo-Inositol 4-Phosphatase (EC 3.1.3.25), encoded by BCK_RS16120.
- ATP + 1-phosphatidyl-1D-myo-inositol 4-phosphate(3-) ⇌ ADP + H+ + phosphatidylinositol 4,5-bisphosphate in the cytosol. ATP:1-phosphatidyl-1D-myo-inositol-4-phosphate 5-phosphotransferase, encoded by WP_000836625.1.

Genes: BCK_RS22870, BCK_RS22860, WP_000900817.1, BCK_RS22885, BCK_RS22865, BCK_RS22875, WP_001101682.1, BCK_RS16120, WP_000836625.1

Subsystem: Inositol phosphate metabolism